Cardiolipin Biosynthesis CL(i-13:0/i-20:0/i-13:0/a-13:0) (SMP0059631, PW060570)

Organism: Homo sapiens
Category: Disease

Description
Cardiolipin (CL) is an important component of the inner mitochondrial membrane where it constitutes about 20% of the total lipid composition. It is essential for the optimal function of numerous enzymes that are involved in mitochondrial energy metabolism. (Wikipedia) Cardiolipin biosynthesis occurs mainly in the mitochondria, but there also exists an alternative synthesis route for CDP-diacylglycerol that takes place in the endoplasmic reticulum. This second route may supplement this pathway. All membrane-localized enzymes are coloured dark green in the image. First, dihydroxyacetone phosphate (or glycerone phosphate) from glycolysis is used by the cytosolic enzyme glycerol-3-phosphate dehydrogenase [NAD(+)] to synthesize sn-glycerol 3-phosphate. Second, the mitochondrial outer membrane enzyme glycerol-3-phosphate acyltransferase esterifies an acyl-group to the sn-1 position of sn-glycerol 3-phosphate to form 1-acyl-sn-glycerol 3-phosphate (lysophosphatidic acid or LPA). Third, the enzyme 1-acyl-sn-glycerol-3-phosphate acyltransferase converts LPA into phosphatidic acid (PA or 1,2-diacyl-sn-glycerol 3-phosphate) by esterifying an acyl-group to the sn-2 position of the glycerol backbone. PA is then transferred to the inner mitochondrial membrane to continue cardiolipin synthesis. Fourth, magnesium-dependent phosphatidate cytidylyltransferase catalyzes the conversion of PA into CDP-diacylglycerol. Fifth, CDP-diacylglycerol--glycerol-3-phosphate 3-phosphatidyltransferase synthesizes phosphatidylglycerophosphate (PGP). Sixth, phosphatidylglycerophosphatase and protein-tyrosine phosphatase dephosphorylates PGP to form phosphatidylglycerol (PG). Last, cardiolipin synthase catalyzes the synthesis of cardiolipin by transferring a phosphatidyl group from a second CDP-diacylglycerol to PG. It requires a divalent metal cation cofactor. Newly synthesized cardiolipins undergo remodeling, a process carried out by the enzyme tafazzin. A mutated tafazzin gene disrupts this post-synthetic remodeling and causes Barth syndrome (BTHS), an X-linked human disease (PMID: 16973164). BTHS patients seem to lack acyl specificity and consequently, many potential cardiolipin species can exist (PMID: 16226238).

Steps
1. NADH + Dihydroxyacetone phosphate + Hydrogen Ion => NAD + Glycerol 3-phosphate; catalysed by Glycerol-3-phosphate dehydrogenase [NAD(+)], cytoplasmic (GPD1)
2. Isotridecanoyl-CoA + Glycerol 3-phosphate => Coenzyme A + LPA(i-13:0/0:0); catalysed by Glycerol-3-phosphate acyltransferase 1, mitochondrial (GPAM)
3. LPA(i-13:0/0:0) + Isoeicosanoyl-CoA => Coenzyme A + PA(i-13:0/i-20:0); catalysed by 1-acyl-sn-glycerol-3-phosphate acyltransferase epsilon (AGPAT5)
4. Cytidine triphosphate + PA(i-13:0/i-20:0) => CDP-DG(i-13:0/i-20:0) + Pyrophosphate; catalysed by Phosphatidate cytidylyltransferase 2 (CDS2); EC 2.7.7.41
5. CDP-DG(i-13:0/i-20:0) + Glycerol 3-phosphate => Cytidine monophosphate + PGP(i-13:0/i-20:0); catalysed by CDP-diacylglycerol--glycerol-3-phosphate 3-phosphatidyltransferase, mitochondrial (PGS1); EC 2.7.8.5
6. Water + PGP(i-13:0/i-20:0) => PG(i-13:0/i-20:0) + Phosphate; catalysed by Phosphatidylglycerophosphatase and protein-tyrosine phosphatase 1 (PTPMT1)
7. PG(i-13:0/i-20:0) + CDP-DG(i-13:0/a-13:0) => Cytidine monophosphate + CL(i-13:0/i-20:0/i-13:0/a-13:0); catalysed by Cardiolipin synthase (CRLS1)

Linked pathways
Glycolysis via Dihydroxyacetone phosphate

Proteins
Phosphatidate cytidylyltransferase 2 (CDS2, O95674); Cardiolipin synthase (CRLS1, Q9UJA2); CDP-diacylglycerol--glycerol-3-phosphate 3-phosphatidyltransferase, mitochondrial (PGS1, Q32NB8); Glycerol-3-phosphate acyltransferase 1, mitochondrial (GPAM, Q9HCL2); Glycerol-3-phosphate dehydrogenase [NAD(+)], cytoplasmic (GPD1, P21695); Phosphatidylglycerophosphatase and protein-tyrosine phosphatase 1 (PTPMT1, Q8WUK0); 1-acyl-sn-glycerol-3-phosphate acyltransferase epsilon (AGPAT5, Q9NUQ2)

Metabolites
CDP-DG(i-13:0/a-13:0); CDP-DG(i-13:0/i-20:0); CL(i-13:0/i-20:0/i-13:0/a-13:0); Coenzyme A; Cytidine monophosphate; Cytidine triphosphate; Dihydroxyacetone phosphate; Glycerol 3-phosphate; Hydrogen Ion; Isoeicosanoyl-CoA; Isotridecanoyl-CoA; LPA(i-13:0/0:0); NAD; NADH; PA(i-13:0/i-20:0); PG(i-13:0/i-20:0); PGP(i-13:0/i-20:0); Phosphate; Pyrophosphate; Water

References
PMID 16678169, PMID 21173190, PMID 22409430, PMID 18238778, PMID 16460752, PMID 24549054, PMID 7772607, PMID 14702039, PMID 17974005